AGORA2 Campylobacter subantarcticus LMG 24374: Glutamate metabolism
Organism: Campylobacter subantarcticus LMG 24374
6 reactions and 5 genes.

- 1-Pyrroline-5-carboxylate + 2 H2O + NAD+ → L-glutamate + H+ + NADH in the cytosol. 1-pyrroline-5-carboxylate dehydrogenase (EC 1.5.1.12), encoded by CSUB8521_RS01960.
- ATP + L-glutamate + Ammonium → ADP + L-glutamine + H+ + phosphate in the cytosol. Glutamine Synthetase (EC 6.3.1.2), encoded by CSUB8521_RS05875.
- L-glutamate + H2O + NADP+ ⇌ 2-Oxoglutarate + H+ + NADPH + Ammonium in the cytosol. glutamate dehydrogenase (NADP) (EC 1.4.1.4), encoded by CSUB8521_RS07405.
- 2-Oxoglutarate + D-alanine ⇌ D-Glutamate + Pyruvate in the cytosol. D-alanine transaminase (EC 2.6.1.21), encoded by CSUB8521_RS06750.
- D-Glutamate ⇌ L-glutamate in the cytosol. glutamate racemase (EC 5.1.1.3), encoded by CSUB8521_RS00440.
- L-Glutamate 5-semialdehyde + H2O + NAD+ → L-glutamate + 2 H+ + NADH in the cytosol. 1-pyrroline-5-carboxylate dehydrogenase (EC 1.5.1.12), encoded by CSUB8521_RS01960.

Genes: CSUB8521_RS06750, CSUB8521_RS05875, CSUB8521_RS07405, CSUB8521_RS00440, CSUB8521_RS01960